Starch and sucrose metabolism in Listeria monocytogenes serotype 1/2a str. 10-1321
Subsystem of 1196191.3 (emmamglass/PATHGENN), a genome-scale metabolic model of Listeria monocytogenes serotype 1/2a str. 10-1321. It holds 16 reactions and 32 genes.
The model file names no subsystems; reactions are grouped by the subsystem or pathway that their identifiers have in BiGG, VMH, KEGG or MetaCyc, so a group may be only a fragment of its pathway.
Gene identifiers with a prefix, such as rus:RBI_I00666, appear to be sequence matches in KEGG and can belong to other species.

1. R06212, EC 2.7.1.69
   Sucrose + Protein N-pros-phosphohistidine <=> 6-Phosphosucrose + Protein histidine  (cytosol)
   Genes: rus:RBI_I00666 or cpat:CLPA_c29830 or ceu:A7L45_02215 or cac:CA_C0423 or rum:CK1_30570

2. rxn11965, EC 2.7.1.69
   TRHL + Protein N-pros-phosphohistidine <=> Trehalose 6-phosphate + Protein histidine  (cytosol)
   Genes: lmo:lmo1255 or lmn:LM5578_1099

3. Alpha,Alpha-Trehalose-6-Phosphate Phosphoglucohydrolase, EC 3.2.1.122
   Trehalose 6-phosphate + H2O <=> ALPHA-D-GLUCOSE + 6-O-phosphonato-alpha-D-glucopyranose  (cytosol)
   Genes: lmn:LM5578_0941 or lmn:LM5578_1392

4. maltose glucohydrolase, EC 3.2.1.20
   Maltose + H2O <=> 2 ALPHA-D-GLUCOSE  (cytosol)
   Genes: fln:FLA_4894 or saca:FFV09_16835 or hba:Hbal_2466 or cay:CEA_G2898 or lmn:LM5578_2835

5. R06088, EC 3.2.1.20, 3.2.1.26, 3.2.1.48
   H2O + Sucrose <=> ALPHA-D-GLUCOSE + FRUCTOSE  (cytosol)
   Genes: fln:FLA_4894 or saca:FFV09_16835 or hba:Hbal_2466 or cay:CEA_G2898 or lmn:LM5578_2835

6. Isomaltose 6-alpha-D-glucanohydrolase, EC 3.2.1.10
   Brachiose + H2O <=> beta-D-Glucose + ALPHA-D-GLUCOSE  (cytosol)
   Genes: lmn:LM5578_0300 or lmn:LM5578_2834

7. Cellobiose Glucohydrolase, EC 3.2.1.21
   CELB + H2O <=> 2 beta-D-Glucose  (cytosol)
   Genes: lmn:LM5578_0078 or noa:BKM31_32915 or lmn:LM5578_0406 or lmn:LM5578_1929 or now:GBF35_11770

8. Cellobiose:Phosphate Alpha-D-Glucosyltransferase, EC 2.4.1.20
   Glucose-1-phosphate + beta-D-Glucose => beta-Cellobiose + Phosphate  (cytosol)
   Genes: ial:IALB_1177

9. Maltose:phosphate 1-beta-D-glucosyltransferase, EC 2.4.1.8
   beta-D-Glucose 1-phosphate + ALPHA-D-GLUCOSE => Phosphate + Maltose  (cytosol)
   Genes: lmn:LM5578_2324

10. Protein-N(pai)-phosphohistidine:sugar N(pai)-phosphotransferase, EC 2.7.1.69
   Maltose + Protein N-pros-phosphohistidine <=> maltose-6-phosphate + Protein histidine  (cytosol)
   Genes: lmn:LM5578_1099

11. Hexokinase, EC 2.7.1.1, 2.7.1.4
   FRUCTOSE + ATP <=> ADP + H+ + 6-O-phosphonato-beta-D-fructofuranose  (cytosol)
   Genes: lmo:lmo0813

12. beta-D-Glucose 1-phosphate 1,6-phosphomutase, EC 5.4.2.6
   beta-D-Glucose 1-phosphate <=> beta-D-Glucose 6-phosphate  (cytosol)
   Genes: csh:Closa_0870 or rhoz:GXP67_35640 or lmn:LM5578_0026 or agw:QT03_C0001G1306

13. Sucrose:Phosphate Alpha-D-Glucosyltransferase, EC 2.4.1.7
   Phosphate + Sucrose <=> Glucose-1-phosphate + D-Fructose  (cytosol)
   Genes: dori:FH5T_18340 or lmn:LM5578_0301

14. 1,4-alpha-D-Glucan:orthophosphate alpha-D-glucosyltransferase, EC 2.4.1.1
   Amylose + Glucose-1-phosphate <=> Starch + Phosphate  (cytosol)
   Genes: ruj:E5Z56_00270

15. D-Glucoside glucohydrolase, EC 3.2.1.21
   D-Glucoside + H2O <=> D-Glucose + ROH  (cytosol)
   Genes: lmn:LM5578_0078 or noa:BKM31_32915 or lmn:LM5578_0406 or lmn:LM5578_1929 or now:GBF35_11770

16. UDP glucuronic epimerase, EC 5.1.3.6
   UDPglucuronate <=> UDPgalacturonate  (cytosol)
   Genes: deo:CAY53_10930

Genes: lmn:LM5578_0941, lmn:LM5578_1392, rus:RBI_I00666, cpat:CLPA_c29830, ceu:A7L45_02215, cac:CA_C0423, rum:CK1_30570, csh:Closa_0870, rhoz:GXP67_35640, lmn:LM5578_0026, agw:QT03_C0001G1306, dori:FH5T_18340, lmn:LM5578_0301, lmn:LM5578_0078, noa:BKM31_32915, lmn:LM5578_0406, lmn:LM5578_1929, now:GBF35_11770, ial:IALB_1177, lmo:lmo0813, fln:FLA_4894, saca:FFV09_16835, hba:Hbal_2466, cay:CEA_G2898, lmn:LM5578_2835, lmn:LM5578_0300, lmn:LM5578_2834, ruj:E5Z56_00270, lmo:lmo1255, lmn:LM5578_1099, deo:CAY53_10930, lmn:LM5578_2324